# Cardiolipin Biosynthesis CL(8:0/11:0/i-16:0/i-19:0) (SMP0226905)

Organism: Homo sapiens
Category: Metabolite Pathway / Metabolic

## Summary
Cardiolipin (CL) is an important component of the inner mitochondrial membrane where it constitutes about 20% of the total lipid composition. It is essential for the optimal function of numerous enzymes that are involved in mitochondrial energy metabolism (Wikipedia). Cardiolipin biosynthesis occurs mainly in the mitochondria, but there also exists an alternative synthesis route for CDP-diacylglycerol that takes place in the endoplasmic reticulum. This second route may supplement this pathway. All membrane-localized enzymes are coloured dark green in the image. First, dihydroxyacetone phosphate (or glycerone phosphate) from glycolysis is used by the cytosolic enzyme glycerol-3-phosphate dehydrogenase [NAD(+)] to synthesize sn-glycerol 3-phosphate. Second, the mitochondrial outer membrane enzyme glycerol-3-phosphate acyltransferase esterifies an acyl-group to the sn-1 position of sn-glycerol 3-phosphate to form 1-acyl-sn-glycerol 3-phosphate (lysophosphatidic acid or LPA). Third, the enzyme 1-acyl-sn-glycerol-3-phosphate acyltransferase converts LPA into phosphatidic acid (PA or 1,2-diacyl-sn-glycerol 3-phosphate) by esterifying an acyl-group to the sn-2 position of the glycerol backbone. PA is then transferred to the inner mitochondrial membrane to continue cardiolipin synthesis. Fourth, magnesium-dependent phosphatidate cytidylyltransferase catalyzes the conversion of PA into CDP-diacylglycerol. Fifth, CDP-diacylglycerol--glycerol-3-phosphate 3-phosphatidyltransferase synthesizes phosphatidylglycerophosphate (PGP). Sixth, phosphatidylglycerophosphatase and protein-tyrosine phosphatase dephosphorylates PGP to form phosphatidylglycerol (PG). Last, cardiolipin synthase catalyzes the synthesis of cardiolipin by transferring a phosphatidyl group from a second CDP-diacylglycerol to PG. It requires a divalent metal cation cofactor.

## Reactions among these elements
1. Dihydroxyacetone phosphate + NADH => Glycerol 3-phosphate + NAD; catalyst: Glycerol-3-phosphate dehydrogenase [NAD(+)], cytoplasmic (GPD1)
2. Octanoyl-CoA + Glycerol 3-phosphate => Coenzyme A + LysoPA(8:0/0:0); catalyst: Glycerol-3-phosphate acyltransferase (GPAM)

## Proteins
Glycerol-3-phosphate dehydrogenase [NAD(+)], cytoplasmic (GPD1, P21695); 1-Acyl-sn-glycerol-3-phosphate acyltransferase epsilon (AGPAT5, Q9NUQ2); Phosphatidate cytidylyltransferase 2 (CDS2, O95674); CDP-diacylglycerol--glycerol-3-phosphate 3-phosphatidyltransferase, mitochondrial (PGS1, Q32NB8); Phosphatidylglycerophosphatase and protein-tyrosine phosphatase 1 (PTPMT1, Q8WUK0); Cardiolipin synthase (CRLS1, Q9UJA2); Glycerol-3-phosphate acyltransferase

## Genes in the diagram
GPAM

## Metabolites
CDP-DG(i-16:0/i-19:0); Coenzyme A; Cytidine monophosphate; Cytidine triphosphate; Dihydroxyacetone phosphate; Glycerol 3-phosphate; Hydrogen Ion; LysoPA(8:0/0:0); NAD; NADH; Octanoyl-CoA; PG(16:0/16:0); Phosphate; Pyrophosphate; Undecanoyl-CoA; Water

## References
PMID 16678169, PMID 21173190, PMID 22409430, PMID 16460752, PMID 24549054, PMID 7772607, PMID 14702039, PMID 17974005